Alternate Carbon and Nitrogen source, Nucleotide Metabolism in an organism or community that the file does not name
Subsystem of 161_or_mb1_mdr_rdr_dp_mb2_lib_bz_fix (JorgeAEP/JorgeEspejel_MasterThesis), a genome-scale metabolic model of an organism or community that the file does not name. It holds 5 reactions and 2 genes.
The model file names no subsystems; reactions are grouped by the subsystem or pathway that their identifiers have in BiGG, VMH, KEGG or MetaCyc, so a group may be only a fragment of its pathway.

- 3-Ureidoisobutyrate + H2O + 2 H+ => L-3-Amino-isobutanoate + CO2 + Ammonium in the cytosol. Beta ureidopropionase, no gene assigned.
- H2O + O2 + Urate => 5-Hydroxyisourate + Hydrogen peroxide + H+ in the cytosol. Urate oxidase (EC 1.7.3.3), encoded by JKJGDJ_00661.
- 5-Hydroxyisourate + H2O <=> 5-Hydroxy-2-oxo-4-ureido-2,5-dihydro-1H-imidazole-5-carboxylate in the cytosol. Hydroxyisourate hydrolase (EC 3.5.2.17), encoded by JKJGDJ_04579.
- 5-Hydroxy-2-oxo-4-ureido-2,5-dihydro-1H-imidazole-5-carboxylate + H+ => Allantoin + CO2 in the cytosol. 2 oxo 4 hydroxy 4 carboxy 5 ureidoimidazoline decarboxylase  alltn R producing, spontaneous (no gene).
- Allantoin (alltn__R_c) <=> Allantoin (alltn_c) in the cytosol. Allantoin racemase, no gene assigned.

Genes: JKJGDJ_04579, JKJGDJ_00661